Glycosylphosphatidylinositol (GPI)-anchor biosynthesis in an organism or community that the file does not name
Subsystem of Skeletal Muscle ['T1(81414)'] (ACabbia/tissueModels-distance), a genome-scale metabolic model of an organism or community that the file does not name. It holds 21 reactions and 18 genes.
The model file names no subsystems; reactions are grouped by the subsystem or pathway that their identifiers have in BiGG, VMH, KEGG or MetaCyc, so a group may be only a fragment of its pathway.

1. GlcN-acylPI mannosyltransferase, endoplasmic reticulum (GPIMTer_U)
   dolichyl D-mannosyl phosphate + N-acetyl-D-glucosaminylphosphatidylinositol -> dolichyl phosphate(2-) + 2 H+ + mannosyl-glucosaminyl-acylphosphatidylinositiol (H2)  (endoplasmic reticulum)

2. H2 phosphoethanolaminyl transferase, endoplasmic reticulum (H2ETer)
   mannosyl-glucosaminyl-acylphosphatidylinositiol (H2) + phosphatidylethanolamine -> diglyceride + phosphoethanolaminyl-mannosyl-glucosylaminyl-acylphosphatidylinositol (H5)  (endoplasmic reticulum)
   Genes: HGNC:8967

3. H5 mannosyltransferase, endoplasmic reticulum (H5MTer_U)
   dolichyl D-mannosyl phosphate + phosphoethanolaminyl-mannosyl-glucosylaminyl-acylphosphatidylinositol (H5) -> dolichyl phosphate(2-) + 2 H+ + (mannosyl),(phosphoethanolaminyl)-mannosyl-glucosylaminyl-acylphosphatidylinositol (B)  (endoplasmic reticulum)

4. B mannosyltransferase, endoplasmic reticulum (BMTer_U)
   dolichyl D-mannosyl phosphate + (mannosyl),(phosphoethanolaminyl)-mannosyl-glucosylaminyl-acylphosphatidylinositol (B) -> dolichyl phosphate(2-) + 2 H+ + (dimannosyl),(phosphoethanolaminyl)-mannosyl-glucosylaminyl-acylphosphatidylinositol (H6)  (endoplasmic reticulum)

5. H6 phosphoethanolaminyl transferase, endoplasmic reticulum (H6ET3er)
   (dimannosyl),(phosphoethanolaminyl)-mannosyl-glucosylaminyl-acylphosphatidylinositol (H6) + phosphatidylethanolamine -> diglyceride + (phosphoethanolaminyl-dimannosyl),(phosphoethanolaminyl)-mannosyl-glucosaminyl-acylphosphatidylinositol (H7)  (endoplasmic reticulum)
   Genes: HGNC:23215 and HGNC:8962

6. H7 phosphoethanolaminyl transferase, endoplasmic reticulum (H7ET2er)
   (phosphoethanolaminyl-dimannosyl),(phosphoethanolaminyl)-mannosyl-glucosaminyl-acylphosphatidylinositol (H7) + phosphatidylethanolamine -> diglyceride + {[PE-Man-],[PE-]Man},{PE-}Man-GlcN-acylPI  (endoplasmic reticulum)
   Genes: HGNC:25985 and HGNC:8962

7. H8 transamidase, endoplasmic reticulum (H8TAer)
   {[PE-Man-],[PE-]Man},{PE-}Man-GlcN-acylPI + acyl-GPI -> {[(Prot-PE-Man),(PE)-Man],[PE]}-Man-GlcN-acylPI + glycophosphatidylinositol (GPI) signal sequence (C-terminal peptide)  (endoplasmic reticulum)
   Genes: HGNC:14937 and HGNC:14938 and HGNC:15791 and HGNC:4446 and HGNC:8965

8. glycophosphatidylinositol (GPI) deacylase, endoplasmic reticulum (GPIDAer)
   {[(Prot-PE-Man),(PE)-Man],[PE]}-Man-GlcN-acylPI + H2O -> deacylated-glycophosphatidylinositol (GPI)-anchored protein + H+ + palmitate  (endoplasmic reticulum)
   Genes: HGNC:25712

9. H7 transamidase, endoplasmic reticulum (H7_TAer)
   (phosphoethanolaminyl-dimannosyl),(phosphoethanolaminyl)-mannosyl-glucosaminyl-acylphosphatidylinositol (H7) + acyl-GPI -> (phosphoethanolaminyl-dimannosyl),(phosphoethanolaminyl)-mannosyl-glucosaminyl-acylphosphatidylinositol + glycophosphatidylinositol (GPI) signal sequence (C-terminal peptide)  (endoplasmic reticulum)
   Genes: HGNC:14937 and HGNC:14938 and HGNC:15791 and HGNC:4446 and HGNC:8965

10. glycophosphatidylinositol (GPI) deacylase, endoplasmic reticulum (GPIDA2er)
   (phosphoethanolaminyl-dimannosyl),(phosphoethanolaminyl)-mannosyl-glucosaminyl-acylphosphatidylinositol + H2O -> deacylated-(phosphoethanolaminyl-dimannosyl),(phosphoethanolaminyl)-mannosyl-glucosaminyl-acylphosphatidylinositol + H+ + palmitate  (endoplasmic reticulum)
   Genes: HGNC:25712

11. H2 mannosyltransferase, endoplasmic reticulum (H2MTer_U)
   dolichyl D-mannosyl phosphate + mannosyl-glucosaminyl-acylphosphatidylinositiol (H2) -> dolichyl phosphate(2-) + 2 H+ + dimannosyl-glucosaminyl-acylphosphatidylinositol (H3)  (endoplasmic reticulum)

12. H3 phosphoethanolaminyl transferase, endoplasmic reticulum (H3ETer)
   dimannosyl-glucosaminyl-acylphosphatidylinositol (H3) + phosphatidylethanolamine -> diglyceride + (mannosyl),(phosphoethanolaminyl)-mannosyl-glucosylaminyl-acylphosphatidylinositol (B)  (endoplasmic reticulum)
   Genes: HGNC:8967

13. H3 mannosyltransferase, endoplasmic reticulum (H3MTer_U)
   dolichyl D-mannosyl phosphate + dimannosyl-glucosaminyl-acylphosphatidylinositol (H3) -> dolichyl phosphate(2-) + 2 H+ + trimannosyl-glucosaminyl-acylphosphatidylinositol (H4)  (endoplasmic reticulum)

14. H4 phosphoethanolaminyl transferase, endoplasmic reticulum (H4ET3er)
   trimannosyl-glucosaminyl-acylphosphatidylinositol (H4) + phosphatidylethanolamine -> diglyceride + phosphoethanolaminyl-trimannosyl-glucosaminyl-acylphosphatidylinositol (H6)  (endoplasmic reticulum)
   Genes: HGNC:23215 and HGNC:8962

15. H6 phosphoethanolaminyl transferase, endoplasmic reticulum (H6_ET2er)
   phosphoethanolaminyl-trimannosyl-glucosaminyl-acylphosphatidylinositol (H6) + phosphatidylethanolamine -> diglyceride + (phosphoethanolaminyl-mannosyl),(phosphoethanolaminyl)-dimannosyl-glucosaminyl-acylphosphatidylinositol (H7)  (endoplasmic reticulum)
   Genes: HGNC:25985 and HGNC:8962

16. H7 phosphoethanolaminyl transferase, endoplasmic reticulum (H7_ETer)
   (phosphoethanolaminyl-mannosyl),(phosphoethanolaminyl)-dimannosyl-glucosaminyl-acylphosphatidylinositol (H7) + phosphatidylethanolamine -> diglyceride + {[PE-Man-],[PE-]Man},{PE-}Man-GlcN-acylPI  (endoplasmic reticulum)
   Genes: HGNC:8967

17. H6 phosphoethanolaminyl transferase, endoplasmic reticulum (H6_ETer)
   phosphoethanolaminyl-trimannosyl-glucosaminyl-acylphosphatidylinositol (H6) + phosphatidylethanolamine -> diglyceride + (phosphoethanolaminyl-dimannosyl),(phosphoethanolaminyl)-mannosyl-glucosaminyl-acylphosphatidylinositol (H7)  (endoplasmic reticulum)
   Genes: HGNC:8967

18. H4 phosphoethanolaminyl transferase, endoplasmic reticulum (H4ETer)
   trimannosyl-glucosaminyl-acylphosphatidylinositol (H4) + phosphatidylethanolamine -> diglyceride + (dimannosyl),(phosphoethanolaminyl)-mannosyl-glucosylaminyl-acylphosphatidylinositol (H6)  (endoplasmic reticulum)
   Genes: HGNC:8967

19. phosphatidylinositol N-acetylglucosaminyltransferase (PIACGT)
   1-phosphatidyl-1D-myo-inositol(1-) + UDP-N-acetyl-alpha-D-glucosamine(2-) -> 6-(N-acetyl-alpha-D-glucosaminyl)-1-phosphatidyl-1D-myo-inositol(1-) + H+ + UDP(3-)  (cytoplasm)
   Genes: HGNC:14135 and HGNC:3006 and HGNC:3046 and HGNC:8957 and HGNC:8960 and HGNC:8964

20. N-acetylglucosaminylphosphatidylinositol deacetylase (ACGPID), EC 3.5.1.89
   6-(N-acetyl-alpha-D-glucosaminyl)-1-phosphatidyl-1D-myo-inositol(1-) + H2O -> acetate + 6-(alpha-D-glucosaminyl)-1-phosphatidyl-1D-myo-inositol  (cytoplasm)
   Genes: HGNC:8966

21. glucosaminylphosphatidyl inositol acetyltransferase (GPIAT)
   6-(alpha-D-glucosaminyl)-1-phosphatidyl-1D-myo-inositol + palmitoyl-CoA(4-) -> coenzyme A(4-) + N-acetyl-D-glucosaminylphosphatidylinositol  (cytoplasm)
   Genes: HGNC:23213

Genes: HGNC:8966, HGNC:23213, HGNC:25712, HGNC:8967, HGNC:23215, HGNC:8962, HGNC:25985, HGNC:14937, HGNC:14938, HGNC:15791, HGNC:4446, HGNC:8965, HGNC:14135, HGNC:3006, HGNC:3046, HGNC:8957, HGNC:8960, HGNC:8964